YT_bin_6_pep (JianfengLiu1/Biohydrogen_GEMs_iMeta), a genome-scale metabolic model of an organism or community that the file does not name: subsystems with one or two reactions
The model file names no subsystems; reactions are grouped by the subsystem or pathway that their identifiers have in BiGG, VMH, KEGG or MetaCyc, so a group may be only a fragment of its pathway.

1 2 Propanediol Catabolism
1. R Propane 1 2 diol dehydratase (12PPDRDH)
   (R)-Propane-1,2-diol => H2O + Propanal  (cytosol)

Pantothenate and CoA biosynthesis
1. 2-dehydropantoate formaldehyde-lyase (3-methyl-2-oxobutanoate-forming) (2DHPFALDL), EC 2.1.2.11, 4.1.2.12
   2-Dehydropantoate <=> 3-Methyl-2-oxobutanoate + Formaldehyde  (cytosol)

Riboflavin metabolism
1. Acid phosphatase (FMN) (ACP1_FMN), EC 3.1.3.102, 3.1.3.2
   FMN C17H19N4O9P + H2O => Phosphate + Riboflavin C17H20N4O6  (cytosol)
   Genes: YT_bin_6_GM000439

Vitamins and Cofactor Biosynthesis
1. Acyl Carrier Protein Synthase (ACPS), EC 3.6.1.-
   CoA + H2O => 2 H+ + Pantetheine 4'-phosphate + Adenosine 3',5'-bisphosphate  (cytosol)

Nucleotides and nucleic acids
1. Deoxycytidine kinase (ADADir), EC 2.7.1.145, 2.7.1.213, 2.7.1.74
   ATP + Deoxycytidine => ADP + DCMP + H+  (cytosol)
2. NAD kinase  dCTP (NADK4), EC 2.7.1.23
   DCTP + NAD+ => DCDP + H+ + NADP+  (cytosol)

Nucleotides
1. Adenylate kinase (d form) (ADKd)
   DAMP + DATP <=> 2 DADP  (cytosol)
   Genes: YT_bin_6_GM000903
2. Sulfate adenylyltransferase (SADT), EC 2.7.7.4
   ATP + H+ + Sulfate => Adenosine 5'-phosphosulfate + Diphosphate  (cytosol)
   Genes: YT_bin_6_GM000670 or YT_bin_6_GM000674

IMP Biosynthesis
1. Phosphoribosylaminoimidazole carboxylase (AIRCr), EC 4.1.1.21
   5-amino-1-(5-phospho-D-ribosyl)imidazole + CO2 <=> 5-amino-1-(5-phospho-D-ribosyl)imidazole-4-carboxylate + H+  (cytosol)

Sulfur metabolism
1. Aminoacetaldehyde oxidation (ALDD31)
   Aminoacetaldehyde + H2O + NAD+ <=> Glycine + 2 H+ + NADH  (cytosol)
2. PAPSSH, EC 3.6.2.2
   2 H+ + Adenosine 3',5'-bisphosphate + Sulfate <=> H2O + 3'-Phosphoadenylyl sulfate  (cytosol)

Central Metabolism
1. Oxidative decarboxylation of acetolacate chemical (ALOX)
   (S)-2-Acetolactate + H+ + 0.5 O2 => CO2 + Diacetyl + H2O  (cytosol)

Carbohydrate Metabolism
1. N-acetyl-D-mannosamine kinase (AMANK_1)
   N-Acetyl-D-mannosamine + ATP => N-Acetyl-D-mannosamine 6-phosphate + ADP + H+  (cytosol)
   Genes: YT_bin_6_GM000340
2. Aldose 1-epimerase (GalMr), EC 5.1.3.3
   Alpha D-glucose <=> D-Glucose  (cytosol)
   Genes: YT_bin_6_GM001095

Ubiquinone Biosynthesis
1. S-adenosylmethione:2-demthylmenaquinone methyltransferase (menaquinone 8) (AMMQT8)
   2-Demethylmenaquinone 8 + S-Adenosyl-L-methionine + H+ => S-Adenosyl-L-homocysteine + Menaquinol 8  (cytosol)

Phenylalanine, tyrosine and tryptophan biosynthesis
1. Anthranilate synthase 2 (ANS2), EC 4.1.3.27
   Chorismate + Ammonium => Anthranilate + H2O + H+ + Pyruvate  (cytosol)
   Genes: YT_bin_6_GM000014
2. L-Arogenate hydro-lyase (AROH), EC 4.2.1.51, 4.2.1.91
   L-Arogenate => CO2 + H2O + L-Phenylalanine  (cytosol)
   Genes: YT_bin_6_GM001141

Aromatic Compound degradation
1. Benzoylsuccinyl-CoA thiolase (BSCT)
   CoA + 4 H+ + O-Succinylbenzoyl-CoA <=> Benzoyl-CoA + Succinyl-CoA  (cytosol)
2. Succinyl:benzoate CoA transferase (SUCBZT1)
   Benzoate + 4 H+ + Succinyl-CoA <=> Benzoyl-CoA + Succinate  (cytosol)

Cellulose Metabolism
1. Cellobiose phosphorylase (CEPA), EC 2.4.1.20
   Cellobiose + Phosphate <=> D-Glucose 1-phosphate + D-Glucose  (cytosol)
   Genes: YT_bin_6_GM000890

Carbon metabolism
1. MNXR26399 (COCO2)
   Carbon monoxide + 2 Oxidized ferredoxin + H2O <=> CO2 + 2 Reduced ferredoxin + 2 H+  (cytosol)

Pyrimidine Biosynthesis
1. Dihydoorotic acid dehydrogenase (DHORD_NAD), EC 1.3.1.14
   NADH + Orotate + H+ => (S)-Dihydroorotate + NAD+  (cytosol)

Polyprenyl Metabolism
1. Decaprenyl synthase (DPPS), EC 2.5.1.91
   Farnesyl diphosphate + 7 Isopentenyl diphosphate => All trans Decaprenyl diphosphate + 7 Diphosphate  (cytosol)
   Genes: YT_bin_6_GM000597
2. Undecaprenyl-diphosphate synthase (UDPDPS)
   All trans Decaprenyl diphosphate + Isopentenyl diphosphate + H+ => Diphosphate + Undecaprenyl diphosphate  (cytosol)
   Genes: YT_bin_6_GM000597

One carbon pool by folate
1. FGFT_1
   N1-(5-Phospho-D-ribosyl)glycinamide + H2O + 5,10-Methenyltetrahydrofolate => N2-Formyl-N1-(5-phospho-D-ribosyl)glycinamide + 2 H+ + 5,6,7,8-Tetrahydrofolate  (cytosol)
   Genes: YT_bin_6_GM000689

Nitrogen metabolism
1. Glutamate dehydrogenase (NAD) (GDH1), EC 1.4.1.2, 1.4.1.3, 1.4.1.4
   L-Glutamate + H2O + NAD+ <=> 2-Oxoglutarate + 2 H+ + NADH + Ammonia  (cytosol)
   Genes: YT_bin_6_GM001065

Glucan Metabolism
1. Glucan hydrolysis by beta-1,4- and beta-1,3 glucosidase (GLS)
   Beta-1,3/1,4-glucan (Barley, n=4, Glc beta1->3,4 Glc) + 3 H2O => 4 D-Glucose  (cytosol)
   Genes: YT_bin_6_GM000886 or YT_bin_6_GM001233
2. Glucan hydrolysis by beta-1,4- and beta-1,3 glucosidase (GLS2)
   Beta-1,3/1,4-glucan (Barley, n=6, Glc beta1->3,4 Glc) + 5 H2O => 6 D-Glucose  (cytosol)
   Genes: YT_bin_6_GM000886 or YT_bin_6_GM001233

Putative Transporters
1. 4-aminobutyrate/glutamate antiport (GLUABUTt7)
   4-Aminobutanoate [cytosol] + L-Glutamate [extracellular space] <=> 4-Aminobutanoate [extracellular space] + L-Glutamate [cytosol]

Glyoxylate Metabolism
1. Glycolate dehydrogenase (NAD) (GLYCLTDx), EC 1.1.1.26, 1.1.1.29, 1.1.1.79
   Glyoxylate + H+ + NADH => Glycolate + NAD+  (cytosol)
   Genes: YT_bin_6_GM000057

Glyoxylate and dicarboxylate metabolism
1. Glycolate oxidase (GLYCTO1), EC 1.1.3.15
   Glycolate + O2 => Glyoxylate + Hydrogen peroxide  (cytosol)
2. Serine-glyoxilate aminotransferase (SPT_syn), EC 2.6.1.45
   Glyoxylate + L-Serine <=> Glycine + Hydroxypyruvate  (cytosol)
   Genes: YT_bin_6_GM000844

Photorespiration/Glyoxylate Degredation
1. Gylcine dehydrogenase (deamidating) (GLYDHDA)
   Glyoxylate + H+ + NADH + Ammonium => Glycine + H2O + NAD+  (cytosol)

Glutathione metabolism
1. Glutathione hydralase (periplasmic) (GTHRDH_syn), EC 3.4.19.13
   Reduced glutathione + H2O => Cys Gly + L-Glutamate  (cytosol)

Nitrite metabolism
1. Hydroxylamine reductase (HAMR), EC 1.7.1.10, 1.7.99.1
   2 H+ + Hydroxylamine + NADH <=> H2O + NAD+ + Ammonium  (cytosol)
   Genes: YT_bin_6_GM000396

Stickland Reaction
1. IPPT
   ADP + Propanoyl phosphate <=> ATP + Isovalerate  (cytosol)

Lipids
1. B-ketoacyl synthetase (n-C14:0) (KAS2), EC 2.3.1.41
   Acetyl-CoA + 17 H+ + 6 Malonyl CoA + 12 NADPH => 6 CO2 + 7 CoA + 5 H2O + 12 NADP+ + Tetradecanoate (n-C14:0)  (cytosol)
   Genes: YT_bin_6_GM000320 or (YT_bin_6_GM000318 and YT_bin_6_GM000320)

Fatty acid elongation
1. B-ketoacyl synthetase (palmitate, n-C16:0) (KAS8), EC 2.3.1.41, 2.3.1.85
   Acetyl-CoA + 20 H+ + 7 Malonyl CoA + 14 NADPH => 7 CO2 + 8 CoA + 6 H2O + Hexadecanoate (n-C16:0) + 14 NADP+  (cytosol)
   Genes: YT_bin_6_GM000320 or (YT_bin_6_GM000318 and YT_bin_6_GM000320)

Laminarine Metabolism
1. Laminaribiase (LMN2)
   H2O + Laminaribiose => 2 D-Glucose  (cytosol)
   Genes: YT_bin_6_GM000886 or YT_bin_6_GM001233

Terpenoid backbone biosynthesis
1. MECDPDH4E
   2-C-methyl-D-erythritol 2,4-cyclodiphosphate + Reduced ferredoxin + H+ <=> Oxidized ferredoxin + 1-hydroxy-2-methyl-2-(E)-butenyl 4-diphosphate + H2O  (cytosol)
   Genes: YT_bin_6_GM000601

Cysteine and methionine metabolism
1. METRR
   L-Methionine <=> D-Methionine  (cytosol)

Cofactor biosynthesis: Folate biosynthesis
1. 5, 10 methylenetetrahydrofolate reductase NADPH (MTHFR3_1), EC 1.5.1.20
   2 H+ + 5,10-Methylenetetrahydrofolate + NADPH => 5-Methyltetrahydrofolate + NADP+  (cytosol)
   Genes: YT_bin_6_GM000473

Other
1. Ammomnium proton dissociation (NH3c)
   H+ + Ammonia <=> Ammonium  (cytosol)
   Genes: none (spontaneous)

NAD Metabolism
1. Purine nucleoside phosphorylase (PNP), EC 2.4.2.1
   Phosphate + N Ribosylnicotinamide <=> H+ + Nicotinamide + Alpha-D-Ribose 1-phosphate  (cytosol)
   Genes: YT_bin_6_GM001270
2. Nucleotide phosphatase (NP1), EC 2.4.2.1
   H+ + Nicotinate + Alpha-D-Ribose 1-phosphate => Nicotinate D-ribonucleoside + Phosphate  (cytosol)
   Genes: YT_bin_6_GM001270

Biomass and maintenance functions
1. Nucleoside-triphosphatase (ATP) (NTP1), EC 3.6.1.15, 3.6.1.3, 3.6.1.5, 3.6.1.8, 3.6.3.1, 3.6.3.10, 3.6.3.11, 3.6.3.12, 3.6.3.14, 3.6.3.15, 3.6.3.16, 3.6.3.17, 3.6.3.18, 3.6.3.19, 3.6.3.2, 3.6.3.20, 3.6.3.21, 3.6.3.22, 3.6.3.23, 3.6.3.24, 3.6.3.25, 3.6.3.26, 3.6.3.27, 3.6.3.28, 3.6.3.29, 3.6.3.3, 3.6.3.30, 3.6.3.31, 3.6.3.32, 3.6.3.33, 3.6.3.34, 3.6.3.35, 3.6.3.36, 3.6.3.37, 3.6.3.38, 3.6.3.39, 3.6.3.4, 3.6.3.40, 3.6.3.41, 3.6.3.42, 3.6.3.43, 3.6.3.44, 3.6.3.46, 3.6.3.47, 3.6.3.48, 3.6.3.49, 3.6.3.5, 3.6.3.50, 3.6.3.51, 3.6.3.52, 3.6.3.53, 3.6.3.54, 3.6.3.6, 3.6.3.7, 3.6.3.8, 3.6.3.9, 3.6.4.1, 3.6.4.10, 3.6.4.11, 3.6.4.12, 3.6.4.13, 3.6.4.2, 3.6.4.3, 3.6.4.4, 3.6.4.5, 3.6.4.6, 3.6.4.7, 3.6.4.8, 3.6.4.9
   ATP + H2O => ADP + H+ + Phosphate  (cytosol)
   Genes: YT_bin_6_GM001368
2. ATP maintenance requirement (ATPM), EC 3.6.1.15, 3.6.1.3, 3.6.1.5
   ATP + H2O => ADP + H+ + Phosphate  (cytosol)

Inorganic polyphosphates metabolism
1. Polyphosphate utilization  GDP dependent (PPK50_B)
   47 GDP + Polyphosphate 50 => 47 GTP + Inorganic triphosphate  (cytosol)
   Genes: YT_bin_6_GM001096
2. Polyphosphate kinase  PolyP synthesis (PPK50r)
   47 ATP + Inorganic triphosphate <=> 47 ADP + Polyphosphate 50  (cytosol)
   Genes: YT_bin_6_GM001096

Pentose and glucuronate interconversions
1. D-ribulokinase (D-ribulose) (RBK_Dr), EC 2.7.1.16, 2.7.1.47
   ATP + D-Ribulose => ADP + H+ + D-Ribulose 5-phosphate  (cytosol)
   Genes: YT_bin_6_GM001049

PHAs Metabolism
1. 3R  3 Hydroxyacyl CoANADP oxidoreductase (RHACOAR140), EC 1.1.1.36
   3-Oxotetradecanoyl-CoA + H+ + NADPH <=> (R)-3-hydroxytetradecanoyl-coa + NADP+  (cytosol)
2. R hydroxy acyl CoA thioesterase  C140 (RHACOAE140)
   (R)-3-hydroxytetradecanoyl-coa + H2O => 3 Hydroxytetradecanoic acid + CoA + H+  (cytosol)

Alanine, aspartate and glutamate metabolism
1. Serine-pyruvate aminotransferase (SPTc), EC 2.6.1.51
   Pyruvate + L-Serine => L-Alanine + Hydroxypyruvate  (cytosol)
   Genes: YT_bin_6_GM000844

MAL transport
1. SUCMALt
   L-Malate [cytosol] + Succinate [extracellular space] <=> L-Malate [extracellular space] + Succinate [cytosol]

PEP-dependent transporter
1. TGTpts
   Phosphoenolpyruvate [cytosol] + Tagatose [extracellular space] => Pyruvate [cytosol] + D-Tagatose 6-phosphate [cytosol]
2. UACCpts
   H2O [cytosol] + Phosphoenolpyruvate [cytosol] + UDP-N-acetyl-3-O-(1-carboxyvinyl)-D-glucosamine [extracellular space] => 3 H+ [cytosol] + Phosphate [cytosol] + Pyruvate [cytosol] + UDP-N-acetyl-3-O-(1-carboxyvinyl)-D-glucosamine [cytosol]

Thiamine metabolism
1. Thiamine diphosphokinase (TMDPK), EC 2.7.6.2
   ATP + Thiamin => AMP + H+ + Thiamine diphosphate  (cytosol)

Tryptophan metabolism
1. Tryptophan transaminase (TRPTA), EC 2.6.1.27
   2-Oxoglutarate + L-Tryptophan <=> L-Glutamate + Indolepyruvate  (cytosol)
   Genes: YT_bin_6_GM000277 or YT_bin_6_GM001004

Aminosugar metabolism
1. UDP-N-acetyl-D-glucosamine 2-epimerase (Hydrolysis) (UAG2EMA), EC 3.2.1.183, 5.1.3.14, 5.1.3.7
   H2O + UDP-N-acetyl-D-glucosamine <=> N-Acetyl-D-mannosamine + H+ + UDP  (cytosol)
   Genes: YT_bin_6_GM000015
2. UDP-N-acetylglucosamine 4-epimerase (UAG4Ei), EC 5.1.3.2, 5.1.3.7
   UDP-N-acetyl-D-glucosamine <=> UDP-N-acetyl-D-galactosamine  (cytosol)
   Genes: YT_bin_6_GM001322

Cell Wall/Membrane/Envelope Metabolism
1. UDP-N-acetylglucosamine diphosphorylase (UAGDP_1)
   N-Acetyl-D-glucosamine 1-phosphate + UTP + H+ => Diphosphate + UDP-N-acetyl-D-glucosamine  (cytosol)
   Genes: YT_bin_6_GM001144

Amino sugar and nucleotide sugar metabolism
1. UAGHD
   H+ + NADH + UDP-N-acetyl-3-O-(1-carboxyvinyl)-D-glucosamine => NAD+ + UDP-N-acetylmuramate  (cytosol)
   Genes: YT_bin_6_GM000341

Xylan Metabolism
1. Exo-xylosidase (XYLOS2)
   2 H2O + Xylotriose <=> 3 D-Xylose  (cytosol)
   Genes: YT_bin_6_GM000886 or YT_bin_6_GM001233
2. Exo-xylosidase (XYLOS3)
   H2O + Xylobiose <=> 2 D-Xylose  (cytosol)
   Genes: YT_bin_6_GM000886 or YT_bin_6_GM001233

Channel-type facilitator
1. Cation Diffusion Facilitator (Cdf) Tcdb:2.A.4.2.3 (r2465_1)
   Zinc [extracellular space] => Zinc [cytosol]
   Genes: YT_bin_6_GM000679